Reactions with no subsystem in Faecalibacterium prausnitzii 7 (metagenomic species pangenome msp_0265) (part 1 of 3)
Subsystem of Gut microbiome atlas model msp_0265, a genome-scale metabolic model of Faecalibacterium prausnitzii 7 (metagenomic species pangenome msp_0265). It holds 422 reactions.

- Phosphate + PPi -> H2O + Triphosphate in the cytosol. Triphosphate phosphohydrolase (EC 3.6.1.25, 3.6.1.1), no gene assigned.
- ADP + H+ + Triphosphate -> ATP + PPi in the cytosol. ATP:polyphosphate phosphotransferase (EC 2.7.4.1), no gene assigned.
- AMP + H+ + Triphosphate <-> ADP + PPi in the cytosol. adenylate kinase (Inorganic triphosphate) (EC 2.7.4.3), no gene assigned.
- H2O + Adenosine 3-5-bisphosphate -> Phosphate + AMP + H+ in the cytosol. Adenosine 3',5'-bisphosphate 3'(2')-phosphohydrolase (EC 3.1.3.7), no gene assigned.
- ATP + D-Fructose -> ADP + D-fructose-6-phosphate in the cytosol. ATP:D-fructose 6-phosphotransferase (EC 2.7.1.1, 2.7.1.4), no gene assigned.
- PPi + D-fructose-6-phosphate -> Phosphate + H+ + D-fructose-1,6-bisphosphate in the cytosol. Pyrophosphate:D-fructose-6-phosphate 1-phosphotransferase (EC 2.7.1.90), no gene assigned.
- CTP + D-fructose-6-phosphate -> CDP + D-fructose-1,6-bisphosphate in the cytosol. CTP:D-fructose-6-phosphate 1-phosphotransferase (EC 2.7.1.11), no gene assigned.
- Phosphoenolpyruvate + CDP -> Pyruvate + CTP in the cytosol. CTP:pyruvate O2-phosphotransferase (EC 2.7.1.40), no gene assigned.
- H2O + Cystathionine <-> NH3 + Pyruvate + Homocysteine in the cytosol. Cystathionine L-homocysteine-lyase (deaminating) (EC 4.4.1.8), no gene assigned.
- TPP + ALCTT <-> Pyruvate + 2-Hydroxyethyl-ThPP in the cytosol. 2-Acetolactate pyruvate-lyase (carboxylating) (EC 2.2.1.6), no gene assigned.
- Pyruvate + H+ + Protein N-pros-phosphohistidine -> Phosphoenolpyruvate + Protein histidine in the cytosol. Phosphoenolpyruvate:protein-L-histidine N-pros-phosphotransferase (EC 2.7.3.9), no gene assigned.
- UDP + Phosphoenolpyruvate -> Pyruvate + UTP in the cytosol. UTP:pyruvate O2-phosphotransferase (EC 2.7.1.40), no gene assigned.
- Pyruvate + dCTP <-> Phosphoenolpyruvate + dCDP in the cytosol. rxn90004 (EC 2.7.1.40), no gene assigned.
- Phosphoenolpyruvate + IDP -> Pyruvate + ITP in the cytosol. ITP:pyruvate O2-phosphotransferase (EC 2.7.1.40), no gene assigned.
- Pyruvate + TTP <-> Phosphoenolpyruvate + dTDP in the cytosol. rxn90005 (EC 2.7.1.40), no gene assigned.
- ITP + D-fructose-6-phosphate -> IDP + D-fructose-1,6-bisphosphate in the cytosol. ITP:D-fructose-6-phosphate 1-phosphotransferase (EC 2.7.1.11), no gene assigned.
- AMP + ITP <-> ADP + IDP in the cytosol. adentylate kinase (ITP) (EC 2.7.4.3), no gene assigned.
- ITP + Sedoheptulose7-phosphate -> IDP + Sedoheptulose 1,7-bisphosphate in the cytosol. ITP:Sedoheptulose 7-phosphate 1-phosphotransferase (EC 2.7.1.11), no gene assigned.
- UTP + D-fructose-6-phosphate -> UDP + D-fructose-1,6-bisphosphate in the cytosol. UTP:D-fructose-6-phosphate 1-phosphotransferase (EC 2.7.1.11), no gene assigned.
- UTP + Sedoheptulose7-phosphate -> UDP + Sedoheptulose 1,7-bisphosphate in the cytosol. UTP:Sedoheptulose 7-phosphate 1-phosphotransferase (EC 2.7.1.11), no gene assigned.
- UTP + N-Acetyl-D-glucosamine1-phosphate <-> PPi + UDP-N-acetyl-D-galactosamine in the cytosol. UDP-N-acetylglucosamine diphosphorylase (EC 2.7.7.23), no gene assigned.
- H2O + UDP-N-acetyl-D-galactosamine -> UMP + N-Acetyl-D-galactosamine 1-phosphate in the cytosol. UDP-N-acetyl-D-galactosamine pyrophosphohydrolase (periplasm) (EC 3.6.1.45), no gene assigned.
- Undecaprenylphosphate + UDP-N-acetylmuramoyl-L-alanyl-D-glutamyl-L-lysyl-D-alanyl-D-alanine <-> UMP + N-acetylmuramoyl-L-alanyl-D-glutamyl-L-lysyl-D-alanyl-D-alanine-diphosphoundecaprenol in the cytosol. UDPMurAc(oyl-L-Ala-D-gamma-Glu-L-Lys-D-Ala-D-Ala):undecaprenyl- (EC 2.7.8.13), no gene assigned.
- UDP-N-acetylglucosamine + N-acetylmuramoyl-L-alanyl-D-glutamyl-L-lysyl-D-alanyl-D-alanine-diphosphoundecaprenol <-> UDP + Undecaprenyl-diphospho-N-acetylmuramoyl-(N-acetylglucosamine)-L-alanyl-D-glutamyl-L-lysyl-D-alanyl-D-alanine in the cytosol. UDP-N-acetylglucosamine-N-acetylmuramyl-(pentapeptide)pyrophosphoryl-undecaprenol N-acetylglucosamine transferase (EC 2.4.1.227), no gene assigned.
- ATP + NH3 + Undecaprenyl-diphospho-N-acetylmuramoyl-(N-acetylglucosamine)-L-alanyl-D-glutamyl-L-lysyl-D-alanyl-D-alanine -> ADP + Phosphate + H+ + Undecaprenyl-diphospho-N-acetylmuramoyl-(N-acetylglucosamine)-L-alanyl-D-glutaminyl-L-lysyl-D-alanyl-D-alanine in the cytosol. Undecaprenyl-diphospho-N-acetylmuramoyl-(N-acetylglucosamine)- (EC 6.3.1.2), no gene assigned.
- Undecaprenyl-diphospho-N-acetylmuramoyl-(N-acetylglucosamine)-L-alanyl-D-glutaminyl-L-lysyl-D-alanyl-D-alanine + 5 Glycyl-tRNA(Gly) -> 5 H+ + Undecaprenyl-diphospho-N-acetylmuramoyl-(N-acetylglucosamine)-L- alanyl-D-glutaminyl-L-lysyl-(glycyl)5-D-alanyl-D-alanine + 5 tRNA(Gly) in the cytosol. L-Alanyl-tRNA:UDP-N-acetylmuramoyl-L-alanyl-D-glutamyl-L-lysyl-D- (EC 2.3.2.10), no gene assigned.
- 4 H+ + Undecaprenyl-diphospho-N-acetylmuramoyl-(N-acetylglucosamine)-L- alanyl-D-isoglutaminyl-L-lysyl-(glycyl)5-D-alanyl-D-alanine + 5 tRNA(Gly) -> Undecaprenyl-diphospho-N-acetylmuramoyl-(N-acetylglucosamine)-L-alanyl-D-isoglutaminyl-L-lysyl-D-alanyl-D-alanine + 5 Glycyl-tRNA(Gly) in the cytosol. L-Alanyl-tRNA:UDP-N-acetylmuramoyl-L-alanyl-D-glutamyl-L-lysyl-D- (EC 2.3.2.10), no gene assigned.
- Undecaprenyl-diphospho-N-acetylmuramoyl-(N-acetylglucosamine)-L-alanyl-D-glutaminyl-meso-2,6-diaminopimeloyl-D-alanyl-D-alanine + 5 Glycyl-tRNA(Gly) -> 5 H+ + Undecaprenyl-diphospho-N-acetylmuramoyl-(N-acetylglucosamine)-L- alanyl-D-glutaminyl-meso-2,6-diaminopimeloyl-(glycyl)5-D-alanyl-D- alanine + 5 tRNA(Gly) in the cytosol. L-Alanyl-tRNA:UDP-N-acetylmuramoyl-L-alanyl-D-glutamyl-L-lysyl-D- (EC 2.3.2.10), no gene assigned.
- H2O + N-Acetyl-D-galactosamine 1-phosphate -> Phosphate + H+ + N-Acetyl-D-chondrosamine in the cytosol. N-acetyl-D-galactosamine 1-phosphatase (periplasm) (EC 3.1.3.10), no gene assigned.
- 54.613 H2O + 59.98 ATP + 0.001787 NAD + 4.5e-05 NADH + 0.000335 NADPH + 0.000112 NADP + 0.000168 CoA + 0.01128 NH3 + 0.000223 FAD + 0.000223 Pyridoxal phosphate + 0.000223 S-Adenosyl-L-methionine + 0.000279 Acetyl-CoA + 0.2557 L-Glutamate + 0.000223 Heme + 0.003008 Mn2+ + 0.5953 Glycine + 0.003008 Zn2+ + 0.4991 L-Alanine + 0.2091 GTP + 0.3334 L-Lysine + 0.2342 L-Aspartate + 0.000223 GSH + 0.00376 Sulfate + 0.2874 L-Arginine + 0.1298 CTP + 0.2557 L-Glutamine + 0.2097 L-Serine + 0.000223 TPP + 0.003008 Cu2+ + 0.1493 L-Methionine + 0.1401 UTP + 0.004512 Ca2+ + 0.05523 L-Tryptophan + 0.18 L-Phenylalanine + 0.134 L-Tyrosine + 3.1e-05 Malonyl-CoA + 9.8e-05 Succinyl-CoA + 0.08899 L-Cysteine + 0.000223 Tetrahydrofolate + 0.004512 Cl- + 0.4378 L-Leucine + 0.02481 dATP + 0.03327 Putrescine + 0.0921 L-Histidine + 0.000223 5-10-Methylenetetrahydrofolate + 0.2148 L-Proline + 0.2342 L-Asparagine + 0.003008 Co2+ + 0.4119 L-Valine + 0.2465 L-Threonine + 0.000223 10-Formyltetrahydrofolate + 0.000223 Chorismate + 0.000223 Riboflavin + 0.02561 dGTP + 0.007519 Mg + 0.006744 Spermidine + 0.2823 L-Isoleucine + 0.000223 5-Methyltetrahydrofolate + 0.02561 dCTP + 0.02481 TTP + 0.000223 Siroheme + 5.5e-05 Bactoprenyl diphosphate + 0.006767 Fe2+ + 0.006767 fe3 + 0.001345 two linked disacharide tripeptide murein units (uncrosslinked, middle of chain) + 0.000605 two disacharide linked murein units, tripeptide crosslinked tetrapeptide (A2pm->D-ala) (middle of chain) + 0.005381 two linked disacharide tetrapeptide murein units (uncrosslinked, middle of chain) + 0.005448 two disacharide linked murein units, tetrapeptide corsslinked tetrapeptide (A2pm->D-ala) (middle of chain) + 0.000673 three disacharide linked murein units (tetrapeptide crosslinked tetrapeptide (A2pm->D-ala) & tetrapeptide corsslinked tetrapeptide (A2pm->D-ala)) (middle of chain) -> 59.81 ADP + 58.8062 Phosphate + 0.7498 PPi + 59.81 H+ + Biomass in the cytosol. Biomass_Bacteria, no gene assigned.
- 2-Oxobutyrate + 2-Hydroxyethyl-ThPP -> TPP + 2-Aceto-2-hydroxybutanoate in the cytosol. (S)-2-Aceto-2-hydroxybutanoate pyruvate-lyase (carboxylating) (EC 2.2.1.6), no gene assigned.
- TPP + D-Xylulose5-phosphate <-> Glyceraldehyde3-phosphate + 2-(1,2-Dihydroxyethyl)-TPP in the cytosol. D-xylulose-5-phosphate:thiamin diphosphate (EC 2.2.1.1, 2.2.1.3), no gene assigned.
- Formaldehyde + 2-(1,2-Dihydroxyethyl)-TPP -> TPP + Glycerone in the cytosol. alpha,beta-Dihydroxyethyl-TPP:formaldehyde glycolaldehydetransferase (EC 2.2.1.3), no gene assigned.
- TPP + Sedoheptulose7-phosphate <-> ribose-5-phosphate + 2-(1,2-Dihydroxyethyl)-TPP in the cytosol. D-Sedoheptulose-7-phosphate:thiamin diphosphate (EC 2.2.1.1), no gene assigned.
- CTP + Sedoheptulose7-phosphate -> CDP + Sedoheptulose 1,7-bisphosphate in the cytosol. CTP:Sedoheptulose 7-phosphate 1-phosphotransferase (EC 2.7.1.11), no gene assigned.
- CTP + 1,2-didodecanoyl-sn-glycerol 3-phosphate <-> PPi + CDP-1,2-didodecanoylglycerol in the cytosol. CDP-diacylglycerol synthetase (n-C12:0) (EC 2.7.7.41), no gene assigned.
- Glycerol-3-phosphate + CDP-1,2-didodecanoylglycerol <-> CMP + Phosphatidylglycerophosphate didodecanoyl in the cytosol. Phosphatidylglycerol synthase (n-C12:0) (EC 2.7.8.5), no gene assigned.
- H2O + Phosphatidylglycerophosphate didodecanoyl -> Phosphate + H+ + Phosphatidylglycerol didodecanoyl in the cytosol. phosphatidylglycerol phosphate phosphatase (n-C14:0) (EC 3.1.3.27), no gene assigned.
- CTP + 1,2-ditetradecanoyl-sn-glycerol 3-phosphate <-> PPi + CDP-1,2-ditetradecanoylglycerol in the cytosol. CDP-diacylglycerol synthetase (n-C14:0) (EC 2.7.7.41), no gene assigned.
- Glycerol-3-phosphate + CDP-1,2-ditetradecanoylglycerol <-> CMP + Phosphatidylglycerophosphate ditetradecanoyl in the cytosol. Phosphatidylglycerol synthase (n-C14:0) (EC 2.7.8.5), no gene assigned.
- H2O + Phosphatidylglycerophosphate ditetradecanoyl -> Phosphate + H+ + Phosphatidylglycerol ditetradecanoyl in the cytosol. phosphatidylglycerol phosphate phosphatase (n-C14:0) (EC 3.1.3.27), no gene assigned.
- CTP + 1,2-ditetradec-7-enoyl-sn-glycerol 3-phosphate <-> PPi + CDP-1,2-ditetradec-7-enoylglycerol in the cytosol. CDP-diacylglycerol synthetase (n-C14:1) (EC 2.7.7.41), no gene assigned.
- Glycerol-3-phosphate + CDP-1,2-ditetradec-7-enoylglycerol <-> CMP + Phosphatidylglycerophosphate ditetradec-7-enoyl in the cytosol. Phosphatidylglycerol synthase (n-C14:1) (EC 2.7.8.5), no gene assigned.
- H2O + Phosphatidylglycerophosphate ditetradec-7-enoyl -> Phosphate + H+ + Phosphatidylglycerol ditetradec-7-enoyl in the cytosol. phosphatidylglycerol phosphate phosphatase (n-C14:1) (EC 3.1.3.27), no gene assigned.
- CTP + 1,2-dihexadecanoyl-sn-glycerol 3-phosphate <-> PPi + CDP-1,2-dihexadecanoylglycerol in the cytosol. CDP-diacylglycerol synthetase (n-C16:0) (EC 2.7.7.41), no gene assigned.
- Glycerol-3-phosphate + CDP-1,2-dihexadecanoylglycerol -> CMP + Phosphatidylglycerophosphate dihexadecanoyl in the cytosol. Phosphatidylglycerol synthase (n-C16:0) (EC 2.7.8.5), no gene assigned.
- H2O + Phosphatidylglycerophosphate dihexadecanoyl -> Phosphate + H+ + Phosphatidylglycerol dihexadecanoyl in the cytosol. phosphatidylglycerol phosphate phosphatase (n-C16:0) (EC 3.1.3.27), no gene assigned.
- CTP + 1,2-dihexadec-9-enoyl-sn-glycerol 3-phosphate <-> PPi + CDP-1,2-dihexadec-9-enoylglycerol in the cytosol. CDP-diacylglycerol synthetase (n-C16:1) (EC 2.7.7.41), no gene assigned.
- Glycerol-3-phosphate + CDP-1,2-dihexadec-9-enoylglycerol <-> CMP + Phosphatidylglycerophosphate dihexadec-9-enoyl in the cytosol. Phosphatidylglycerol synthase (n-C16:1) (EC 2.7.8.5), no gene assigned.
- H2O + Phosphatidylglycerophosphate dihexadec-9-enoyl -> Phosphate + H+ + Phosphatidylglycerol dihexadec-9-enoyl in the cytosol. phosphatidylglycerol phosphate phosphatase (n-C16:1) (EC 3.1.3.27), no gene assigned.
- CTP + 1,2-dioctadecanoyl-sn-glycerol 3-phosphate <-> PPi + CDP-1,2-dioctadecanoylglycerol in the cytosol. CDP-diacylglycerol synthetase (n-C18:0) (EC 2.7.7.41), no gene assigned.
- Glycerol-3-phosphate + CDP-1,2-dioctadecanoylglycerol <-> CMP + Phosphatidylglycerophosphate dioctadecanoyl in the cytosol. Phosphatidylglycerol synthase (n-C18:0) (EC 2.7.8.5), no gene assigned.
- H2O + Phosphatidylglycerophosphate dioctadecanoyl -> Phosphate + H+ + Phosphatidylglycerol dioctadecanoyl in the cytosol. phosphatidylglycerol phosphate phosphatase (n-C18:0) (EC 3.1.3.27), no gene assigned.
- CTP + 1,2-dioctadec-11-enoyl-sn-glycerol 3-phosphate <-> PPi + CDP-1,2-dioctadec-11-enoylglycerol in the cytosol. CDP-diacylglycerol synthetase (n-C18:1) (EC 2.7.7.41), no gene assigned.
- Glycerol-3-phosphate + CDP-1,2-dioctadec-11-enoylglycerol <-> CMP + Phosphatidylglycerophosphate dioctadec-11-enoyl in the cytosol. Phosphatidylglycerol synthase (n-C18:1) (EC 2.7.8.5), no gene assigned.
- H2O + Phosphatidylglycerophosphate dioctadec-11-enoyl -> Phosphate + H+ + Phosphatidylglycerol dioctadec-11-enoyl in the cytosol. phosphatidylglycerol phosphate phosphatase (n-C18:1) (EC 3.1.3.27), no gene assigned.
- CTP + flavodoxin (reduced) <-> H2O + dCTP + flavodoxin (oxidized) in the cytosol. ribonucleoside-triphosphate reductase (CTP) (flavodoxin), no gene assigned.
- NADPH + H+ + flavodoxin (oxidized) <-> NADP + flavodoxin (reduced) in the cytosol. flavodoxin reductase (NADPH) (EC 1.18.1.2), no gene assigned.
- ATP + flavodoxin (reduced) <-> H2O + dATP + flavodoxin (oxidized) in the cytosol. ribonucleoside-triphosphate reductase (ATP) (flavodoxin), no gene assigned.
- CTP + L-Cysteine + 4-phosphopantothenate -> Phosphate + H+ + CDP + (R)-4'-Phosphopantothenoyl-L-cysteine in the cytosol. phosphopantothenate-cysteine ligase (EC 6.3.2.5), no gene assigned.
- CTP + 1,2-diisoheptadecanoyl-sn-glycerol 3-phosphate <-> PPi + CDP-1,2-diisoheptadecanoylglycerol in the cytosol. isoheptadecanoyl-phosphatidate cytidylyltransferase (EC 2.7.7.41), no gene assigned.
- Glycerol-3-phosphate + CDP-1,2-diisoheptadecanoylglycerol -> CMP + Diisoheptadecanoylphosphatidylglycerophosphate in the cytosol. isoheptadecanoyl-CDPdiacylglycerol:sn-glycerol-3-phosphate 3-phosphatidyltransferase (EC 2.7.8.5), no gene assigned.
- H2O + Diisoheptadecanoylphosphatidylglycerophosphate -> Phosphate + H+ + Diisoheptadecanoylphosphatidylglycerol in the cytosol. isoheptadecanoyl-Phosphatidylglycerophosphate phosphohydrolase (EC 3.1.3.27), no gene assigned.
- CTP + 1,2-dianteisoheptadecanoyl-sn-glycerol 3-phosphate <-> PPi + CDP-1,2-dianteisoheptadecanoylglycerol in the cytosol. anteisoheptadecanoyl-phosphatidate cytidylyltransferase (EC 2.7.7.41), no gene assigned.
- Glycerol-3-phosphate + CDP-1,2-dianteisoheptadecanoylglycerol -> CMP + Dianteisoheptadecanoylphosphatidylglycerophosphate in the cytosol. anteisoheptadecanoyl-CDPdiacylglycerol:sn-glycerol-3-phosphate 3-phosphatidyltransferase (EC 2.7.8.5), no gene assigned.
- H2O + Dianteisoheptadecanoylphosphatidylglycerophosphate -> Phosphate + H+ + Dianteisoheptadecanoylphosphatidylglycerol in the cytosol. anteisoheptadecanoyl-Phosphatidylglycerophosphate phosphohydrolase (EC 3.1.3.27), no gene assigned.
- CTP + 1,2-diisotetradecanoyl-sn-glycerol 3-phosphate <-> PPi + CDP-1,2-diisotetradecanoylglycerol in the cytosol. isotetradecanoyl-phosphatidate cytidylyltransferase (EC 2.7.7.41), no gene assigned.
- Glycerol-3-phosphate + CDP-1,2-diisotetradecanoylglycerol -> CMP + Diisotetradecanoylphosphatidylglycerophosphate in the cytosol. isotetradecanoyl-CDPdiacylglycerol:sn-glycerol-3-phosphate 3-phosphatidyltransferase (EC 2.7.8.5), no gene assigned.
- H2O + Diisotetradecanoylphosphatidylglycerophosphate -> Phosphate + H+ + Diisotetradecanoylphosphatidylglycerol in the cytosol. isotetradecanoyl-Phosphatidylglycerophosphate phosphohydrolase (EC 3.1.3.27), no gene assigned.
- CTP + 1,2-diisopentadecanoyl-sn-glycerol 3-phosphate <-> PPi + CDP-1,2-diisopentadecanoylglycerol in the cytosol. isopentadecanoyl-phosphatidate cytidylyltransferase (EC 2.7.7.41), no gene assigned.
- Glycerol-3-phosphate + CDP-1,2-diisopentadecanoylglycerol -> CMP + Diisopentadecanoylphosphatidylglycerophosphate in the cytosol. isopentadecanoyl-CDPdiacylglycerol:sn-glycerol-3-phosphate 3-phosphatidyltransferase (EC 2.7.8.5), no gene assigned.
- H2O + Diisopentadecanoylphosphatidylglycerophosphate -> Phosphate + H+ + Diisopentadecanoylphosphatidylglycerol in the cytosol. isopentadecanoyl-Phosphatidylglycerophosphate phosphohydrolase (EC 3.1.3.27), no gene assigned.
- CTP + 1,2-dianteisopentadecanoyl-sn-glycerol 3-phosphate <-> PPi + CDP-1,2-dianteisopentadecanoylglycerol in the cytosol. anteisopentadecanoyl-phosphatidate cytidylyltransferase (EC 2.7.7.41), no gene assigned.
- Glycerol-3-phosphate + CDP-1,2-dianteisopentadecanoylglycerol -> CMP + Dianteisopentadecanoylphosphatidylglycerophosphate in the cytosol. anteisopentadecanoyl-CDPdiacylglycerol:sn-glycerol-3-phosphate 3-phosphatidyltransferase (EC 2.7.8.5), no gene assigned.
- H2O + Dianteisopentadecanoylphosphatidylglycerophosphate -> Phosphate + H+ + Dianteisopentadecanoylphosphatidylglycerol in the cytosol. anteisopentadecanoyl-Phosphatidylglycerophosphate phosphohydrolase (EC 3.1.3.27), no gene assigned.
- CTP + 1,2-diisohexadecanoyl-sn-glycerol 3-phosphate <-> PPi + CDP-1,2-diisohexadecanoylglycerol in the cytosol. isohexadecanoyl-phosphatidate cytidylyltransferase (EC 2.7.7.41), no gene assigned.
- Glycerol-3-phosphate + CDP-1,2-diisohexadecanoylglycerol -> CMP + Diisohexadecanoylphosphatidylglycerophosphate in the cytosol. isohexadecanoyl-CDPdiacylglycerol:sn-glycerol-3-phosphate 3-phosphatidyltransferase (EC 2.7.8.5), no gene assigned.
- H2O + Diisohexadecanoylphosphatidylglycerophosphate -> Phosphate + H+ + Diisohexadecanoylphosphatidylglycerol in the cytosol. isohexadecanoyl-Phosphatidylglycerophosphate phosphohydrolase (EC 3.1.3.27), no gene assigned.
- D-glucose-6-phosphate <-> D-fructose-6-phosphate in the cytosol. D-Glucose-6-phosphate ketol-isomerase (EC 5.3.1.9), no gene assigned.
- D-mannose-6-phosphate <-> D-fructose-6-phosphate in the cytosol. D-Mannose-6-phosphate ketol-isomerase (EC 5.3.1.8), no gene assigned.
- NADP + trans-1,2-Dihydrobenzene-1,2-diol -> NADPH + H+ + Catechol in the cytosol. trans-1,2-dihydrobenzene-1,2-diol:NADP+ oxidoreductase (EC 1.3.1.20), no gene assigned.
- H2O + Glycerophosphodiester -> Alcohol + Glycerol-3-phosphate in the cytosol. Glycerophosphodiester glycerophosphohydrolase (EC 3.1.4.46), no gene assigned.
- Glycerol-3-phosphate + 0.1 Palmitoyl-CoA + 0.03 strcoa + 0.03 Myristoyl-CoA + 0.07 fa11coa + 0.17 fa12coa + 0.01 fa1coa + 0.2 fa3coa + 0.34 fa4coa + 0.05 fa6coa <-> CoA + 0.01 1ag3p_BS in the cytosol. G3POA_BS (EC 2.3.1.15), no gene assigned.
- Glycerol-3-phosphate + 0.1 Palmitoyl-CoA + 0.03 strcoa + 0.03 Myristoyl-CoA + 0.07 Iso-C17:0 CoA + 0.17 Anteiso-C17:0 CoA + 0.01 Iso-C14:0 CoA + 0.2 Iso-C15:0 CoA + 0.34 Anteiso-C15:0 CoA + 0.05 Iso-C16:0 CoA <-> CoA + 0.01 1ag3p_BS in the cytosol. glycerol-3-phosphate O-acyltransferase (EC 2.3.1.15), no gene assigned.
- Glycerol-3-phosphate + Dodecanoyl-ACP -> ACP + 1-dodecanoyl-sn-glycerol 3-phosphate in the cytosol. glycerol-3-phosphate acyltransferase (C12:0) (EC 2.3.1.15), no gene assigned.
- CoA + Myristoyl-ACP <-> Myristoyl-CoA + ACP in the cytosol. tetradecanoyl-ACP:[acyl-carrier-protein] transferase (EC 2.3.1.1), no gene assigned.
- Glycerol-3-phosphate + Myristoyl-CoA -> CoA + 1-tetradecanoyl-sn-glycerol 3-phosphate in the cytosol. myristoyl-glycerol-3-phosphate O-acyltransferase (EC 2.3.1.15), no gene assigned.
- Myristoyl-ACP + 1-tetradecanoyl-sn-glycerol 3-phosphate -> ACP + 1,2-ditetradecanoyl-sn-glycerol 3-phosphate in the cytosol. 1-tetradecanoyl-sn-glycerol 3-phosphate O-acyltransferase (n-C14:0) (EC 2.3.1.51), no gene assigned.
- Tetradecenoyl-ACP + 1-tetradec-7-enoyl-sn-glycerol 3-phosphate <-> ACP + 1,2-ditetradec-7-enoyl-sn-glycerol 3-phosphate in the cytosol. 1-tetradec-7-enoyl-sn-glycerol 3-phosphate O-acyltransferase (n-C14:1) (EC 2.3.1.51), no gene assigned.
- Octadecenoyl-ACP + 1-octadec-11-enoyl-sn-glycerol 3-phosphate <-> ACP + 1,2-dioctadec-11-enoyl-sn-glycerol 3-phosphate in the cytosol. 1-octadec-7-enoyl-sn-glycerol 3-phosphate O-acyltransferase (n-C18:1) (EC 2.3.1.51), no gene assigned.
- Glycerol-3-phosphate + Tetradecenoyl-ACP <-> ACP + 1-tetradec-7-enoyl-sn-glycerol 3-phosphate in the cytosol. glycerol-3-phosphate acyltransferase (C14:1) (EC 2.3.1.15), no gene assigned.
- Glycerol-3-phosphate + Octadecenoyl-ACP <-> ACP + 1-octadec-11-enoyl-sn-glycerol 3-phosphate in the cytosol. glycerol-3-phosphate acyltransferase (C18:1) (EC 2.3.1.15), no gene assigned.
- H2O + 1-octadec-11-enoyl-sn-glycerol 3-phosphate -> H+ + Glycerol-3-phosphate + octadecenoate in the cytosol. Lysophospholipase L1 (2-acylglycerophosphotidate, n-C18:1) (periplasm) (EC 3.1.1.5), no gene assigned.
- Glycerol-3-phosphate + Myristoyl-ACP -> ACP + 1-tetradecanoyl-sn-glycerol 3-phosphate in the cytosol. glycerol-3-phosphate acyltransferase (C14:0) (EC 2.3.1.15), no gene assigned.
- H2O + 1-tetradecanoyl-sn-glycerol 3-phosphate -> H+ + Glycerol-3-phosphate + Myristic acid in the cytosol. Lysophospholipase L1 (2-acylglycerophosphotidate, n-C14:0) (periplasm) (EC 3.1.1.5), no gene assigned.
- Glycerol-3-phosphate + Palmitoyl-ACP -> ACP + 1-hexadecanoyl-sn-glycerol 3-phosphate in the cytosol. glycerol-3-phosphate acyltransferase (C16:0) (EC 2.3.1.15), no gene assigned.
- Palmitoyl-ACP + 1-hexadecanoyl-sn-glycerol 3-phosphate -> ACP + 1,2-dihexadecanoyl-sn-glycerol 3-phosphate in the cytosol. 1-hexadecanoyl-sn-glycerol 3-phosphate O-acyltransferase (n-C16:0) (EC 2.3.1.51), no gene assigned.
- H2O + 1,2-dihexadecanoyl-sn-glycerol 3-phosphate -> Phosphate + H+ + 1,2-Diacyl-sn-glycerol dihexadecanoyl in the cytosol. Phosphatidate phosphatase (n-C16:0) (EC 3.1.3.4), no gene assigned.
- ATP + 1,2-Diacyl-sn-glycerol dihexadecanoyl -> ADP + 1,2-dihexadecanoyl-sn-glycerol 3-phosphate in the cytosol. diacylglycerol kinase (n-C16:0) (EC 2.7.1.107), no gene assigned.
- H2O + 1-hexadecanoyl-sn-glycerol 3-phosphate -> H+ + Glycerol-3-phosphate + Palmitate in the cytosol. Lysophospholipase L1 (2-acylglycerophosphotidate, n-C16:0) (periplasm) (EC 3.1.1.5), no gene assigned.
- Glycerol-3-phosphate + Hexadecenoyl-ACP -> ACP + 1-hexadec-9-enoyl-sn-glycerol 3-phosphate in the cytosol. glycerol-3-phosphate acyltransferase (C16:1) (EC 2.3.1.15), no gene assigned.
- Hexadecenoyl-ACP + 1-hexadec-9-enoyl-sn-glycerol 3-phosphate -> ACP + 1,2-dihexadec-9-enoyl-sn-glycerol 3-phosphate in the cytosol. 1-hexadec-7-enoyl-sn-glycerol 3-phosphate O-acyltransferase (n-C16:1) (EC 2.3.1.51), no gene assigned.
- H2O + 1,2-dihexadec-9-enoyl-sn-glycerol 3-phosphate -> Phosphate + H+ + 1,2-Diacyl-sn-glycerol dihexadec-9-enoyl in the cytosol. Phosphatidate phosphatase (n-C16:1) (EC 3.1.3.4), no gene assigned.
- ATP + 1,2-Diacyl-sn-glycerol dihexadec-9-enoyl -> ADP + 1,2-dihexadec-9-enoyl-sn-glycerol 3-phosphate in the cytosol. diacylglycerol kinase (n-C16:1) (EC 2.7.1.107), no gene assigned.
- H2O + 1-hexadec-9-enoyl-sn-glycerol 3-phosphate -> H+ + Glycerol-3-phosphate + hexadecenoate in the cytosol. Lysophospholipase L1 (2-acylglycerophosphotidate, n-C16:1) (periplasm) (EC 3.1.1.5), no gene assigned.
- Glycerol-3-phosphate + Octadecanoyl-ACP -> ACP + 1-octadecanoyl-sn-glycerol 3-phosphate in the cytosol. glycerol-3-phosphate acyltransferase (C18:0) (EC 2.3.1.15), no gene assigned.
- Octadecanoyl-ACP + 1-octadecanoyl-sn-glycerol 3-phosphate -> ACP + 1,2-dioctadecanoyl-sn-glycerol 3-phosphate in the cytosol. 1-octadecanoyl-sn-glycerol 3-phosphate O-acyltransferase (n-C18:0) (EC 2.3.1.51), no gene assigned.
- H2O + 1,2-dioctadecanoyl-sn-glycerol 3-phosphate -> Phosphate + H+ + 1,2-Diacyl-sn-glycerol dioctadecanoyl in the cytosol. Phosphatidate phosphatase (n-C18:0) (EC 3.1.3.4), no gene assigned.
- ATP + 1,2-Diacyl-sn-glycerol dioctadecanoyl -> ADP + 1,2-dioctadecanoyl-sn-glycerol 3-phosphate in the cytosol. diacylglycerol kinase (n-C18:0) (EC 2.7.1.107), no gene assigned.
- H2O + 1-octadecanoyl-sn-glycerol 3-phosphate -> H+ + Glycerol-3-phosphate + ocdca in the cytosol. Lysophospholipase L1 (2-acylglycerophosphotidate, n-C18:0) (periplasm) (EC 3.1.1.5), no gene assigned.
- Glycerol-3-phosphate + Palmitoyl-CoA -> CoA + 1-hexadecanoyl-sn-glycerol 3-phosphate in the cytosol. palmitoyl-glycerol-3-phosphate O-acyltransferase (EC 2.3.1.15), no gene assigned.
- Palmitoyl-CoA + 1-hexadecanoyl-sn-glycerol 3-phosphate -> CoA + 1,2-dihexadecanoyl-sn-glycerol 3-phosphate in the cytosol. palmitoyl-1-acylglycerol-3-phosphate O-acyltransferase (EC 2.3.1.51), no gene assigned.
- Glycerol-3-phosphate + fa11coa -> CoA + 1-isoheptadecanoyl-sn-glycerol 3-phosphate in the cytosol. isoheptadecanoyl-glycerol-3-phosphate O-acyltransferase (EC 2.3.1.15), no gene assigned.
- fa11coa + 1-isoheptadecanoyl-sn-glycerol 3-phosphate -> CoA + 1,2-diisoheptadecanoyl-sn-glycerol 3-phosphate in the cytosol. isoheptadecanoyl-1-acylglycerol-3-phosphate O-acyltransferase (EC 2.3.1.51), no gene assigned.
- H2O + 1,2-diisoheptadecanoyl-sn-glycerol 3-phosphate -> Phosphate + H+ + 1,2-Diisoheptadecanoyl-sn-glycerol in the cytosol. isoheptadecanoyl-phosphatidic acid phosphatase (EC 3.1.3.4), no gene assigned.
- ATP + 1,2-Diisoheptadecanoyl-sn-glycerol -> ADP + 1,2-diisoheptadecanoyl-sn-glycerol 3-phosphate in the cytosol. isoheptadecanoyl-Diacylglycerol kinase (EC 2.7.1.107), no gene assigned.
- Glycerol-3-phosphate + fa12coa -> CoA + 1-anteisoheptadecanoyl-sn-glycerol 3-phosphate in the cytosol. anteisoheptadecanoyl-glycerol-3-phosphate O-acyltransferase (EC 2.3.1.15), no gene assigned.
- fa12coa + 1-anteisoheptadecanoyl-sn-glycerol 3-phosphate -> CoA + 1,2-dianteisoheptadecanoyl-sn-glycerol 3-phosphate in the cytosol. anteisoheptadecanoyl-1-acylglycerol-3-phosphate O-acyltransferase (EC 2.3.1.51), no gene assigned.
- H2O + 1,2-dianteisoheptadecanoyl-sn-glycerol 3-phosphate -> Phosphate + H+ + 1,2-Dianteisoheptadecanoyl-sn-glycerol in the cytosol. anteisoheptadecanoyl-phosphatidic acid phosphatase (EC 3.1.3.4), no gene assigned.
- ATP + 1,2-Dianteisoheptadecanoyl-sn-glycerol -> ADP + 1,2-dianteisoheptadecanoyl-sn-glycerol 3-phosphate in the cytosol. anteisoheptadecanoyl-Diacylglycerol kinase (EC 2.7.1.107), no gene assigned.
- Glycerol-3-phosphate + fa1coa -> CoA + 1-isotetradecanoyl-sn-glycerol 3-phosphate in the cytosol. isotetradecanoyl-glycerol-3-phosphate O-acyltransferase (EC 2.3.1.15), no gene assigned.
- fa1coa + 1-isotetradecanoyl-sn-glycerol 3-phosphate -> CoA + 1,2-diisotetradecanoyl-sn-glycerol 3-phosphate in the cytosol. isotetradecanoyl-1-acylglycerol-3-phosphate O-acyltransferase (EC 2.3.1.51), no gene assigned.
- H2O + 1,2-diisotetradecanoyl-sn-glycerol 3-phosphate -> Phosphate + H+ + 1,2-Diisotetradecanoyl-sn-glycerol in the cytosol. isotetradecanoyl-phosphatidic acid phosphatase (EC 3.1.3.4), no gene assigned.
- ATP + 1,2-Diisotetradecanoyl-sn-glycerol -> ADP + 1,2-diisotetradecanoyl-sn-glycerol 3-phosphate in the cytosol. isotetradecanoyl-Diacylglycerol kinase (EC 2.7.1.107), no gene assigned.
- Glycerol-3-phosphate + fa3coa -> CoA + 1-isopentadecanoyl-sn-glycerol 3-phosphate in the cytosol. isopentadecanoyl-glycerol-3-phosphate O-acyltransferase (EC 2.3.1.15), no gene assigned.
- fa3coa + 1-isopentadecanoyl-sn-glycerol 3-phosphate -> CoA + 1,2-diisopentadecanoyl-sn-glycerol 3-phosphate in the cytosol. isopentadecanoyl-1-acylglycerol-3-phosphate O-acyltransferase (EC 2.3.1.51), no gene assigned.